MetaCyc:TCA cycle variation V (plant) in an organism or community that the file does not name
Subsystem of Model Exported from COBRA Toolbox (emilpaulitz/PCM), a genome-scale metabolic model of an organism or community that the file does not name. It holds 6 reactions and 3 genes.

reaction | equation | compartment | EC | gene rule | PMID
R08549: 2-oxoglutarate:NAD+ 2-oxidoreductase (CoA-succinylating); | alpha-Ketoglutarate, 2-Oxoglutarate + CoA + NAD+ => NADH + H+, proton + Succinyl-CoA + CO2, carbon dioxide | chloroplast | - | ATAre_6_3G25990 | -
R00342_REV: (S)-malate:NAD+ oxidoreductase (reversible) | NADH + Oxaloacetate + H+, proton => Malate + NAD+ | chloroplast | 1.1.1.37 | ATAre_6_3G42870 | -
R00342: (S)-malate:NAD+ oxidoreductase | Malate + NAD+ => NADH + Oxaloacetate + H+, proton | chloroplast | 1.1.1.37 | ATAre_6_3G42870 | -
R00351: acetyl-CoA:oxaloacetate C-acetyltransferase (thioester-hydrolysing) | H2O, water + [FA0705] CoA 2:0 [Acetyl coenzyme A] + Oxaloacetate => H+, proton + Citrate + CoA | chloroplast | 2.3.3.1, 2.3.3.3, 2.3.3.5, 2.3.3.16 | - | -
R01325: citrate hydro-lyase (cis-aconitate-forming) | Citrate => H2O, water + cis-Aconitate | chloroplast | 4.2.1.3 | ATAre_6_2G13640 | -
R01325_REV: citrate hydro-lyase (cis-aconitate-forming) (reversible) | H2O, water + cis-Aconitate => Citrate | chloroplast | 4.2.1.3 | ATAre_6_2G13640 | -

Genes: ATAre_6_3G42870, ATAre_6_2G13640, ATAre_6_3G25990